One subsystem of Lyngbya_aestuarii_BL_J01_net_KBase_model (jackmeersman/ComputationalBiologyResearch), a genome-scale metabolic model of Lyngbya aestuarii: 3 reactions and 3 genes.
The model file names no subsystems; reactions are grouped by the subsystem or pathway that their identifiers have in BiGG, VMH, KEGG or MetaCyc, so a group may be only a fragment of its pathway.

- NAD + 4-Hydroxy-5-phenyltetrahydro-1,3-oxazin-2-one <-> NADH + H+ + 5-Phenyl-1,3-oxazinane-2,4-dione in the cytosol_0. 4-hydroxy-5-phenyltetrahydro-1,3-oxazin-2-one:NAD+ oxidoreductase (EC 1.1.1.1), encoded by kb|g.210635.CDS.2277 or kb|g.210635.CDS.4402 or kb|g.210635.CDS.376.
- NADH + H+ + Aldophosphamide <-> NAD + Alcophosphamide in the cytosol_0. alcophosphamide:NAD+ oxidoreductase (EC 1.1.1.1), encoded by kb|g.210635.CDS.2277 or kb|g.210635.CDS.4402 or kb|g.210635.CDS.376.
- NAD + 2-Phenyl-1,3-propanediol monocarbamate <-> NADH + H+ + 3-Carbamoyl-2-phenylpropionaldehyde in the cytosol_0. 2-phenyl-1,3-propanediol monocarbamate:NAD+ oxidoreductase (EC 1.1.1.1), encoded by kb|g.210635.CDS.2277 or kb|g.210635.CDS.4402 or kb|g.210635.CDS.376.

Genes: kb|g.210635.CDS.2277, kb|g.210635.CDS.4402, kb|g.210635.CDS.376

Subsystem: Drug metabolism - cytochrome P450